One subsystem of blankName (saracardoso/Metabolic_Models), a genome-scale metabolic model of Homo sapiens: 40 reactions and 81 genes.

1. MAR03905, EC 1.1.1.1, 1.1.1.71
   ethanol + NAD+ -> acetaldehyde + H+ + NADH  (cytosol)
   Genes: ADHFE1 or ADH6 or PTGR3 or ADH1A or ADH7 or ADH1B or ADH5 or ADH4 or ADH1C
   Evidence: PMID 10868354, 12491384, 12818203, 14674758, 15289102, 15299346, 15327949, 15682493, 15713978 Closed in the default model.

2. MAR04283, EC 1.2.1.5
   acetaldehyde + H2O + NADP+ -> acetate + 2 H+ + NADPH  (cytosol)
   Genes: ALDH3B1 or ALDH3A1 or ALDH3B2 or ALDH1A3
   Evidence: PMID 16411662, 2060039, 7779080, 8155713, 8605195, 9228057 Closed in the default model.

3. MAR04097, EC 6.2.1.1
   acetate + ATP + CoA -> acetyl-CoA + AMP + PPi  (cytosol)
   Genes: ACSS2
   Evidence: PMID 10843999, 11150295, 2884217, 4737256, 5995

4. MAR04133, EC 6.2.1.1
   acetate + ATP + H+ -> acetyl adenylate + PPi  (cytosol)
   Genes: ACSS2
   Evidence: PMID 10843999, 14086739, 238571, 2901103

5. MAR04108, EC 6.2.1.1
   acetyl adenylate + CoA -> acetyl-CoA + AMP + H+  (cytosol)
   Genes: ACSS2
   Evidence: PMID 10843999, 14086739, 238571, 2901103

6. MAR03907, EC 1.1.1.2
   ethanol + NADP+ -> acetaldehyde + H+ + NADPH  (cytosol)
   Genes: AKR1A1

7. MAR04137, EC 1.2.4.1, 2.3.1.12, 1.8.1.4, 1.2.1.51
   CoA + NAD+ + pyruvate -> acetyl-CoA + CO2 + NADH  (mitochondria)
   Genes: DLD and PDHX and (PDHA1 or PDHA2) and DLAT and PDHB
   Evidence: PMID 11079566, 2643922, 8548923, 2249846

8. MAR04281, EC 1.1.1.27
   H+ + NADH + pyruvate <-> L-lactate + NAD+  (peroxisome)
   Genes: LDHB or LDHA or UEVLD or LDHC or LDHAL6A or LDHAL6B
   Evidence: PMID 12042361, 17045662, 7449128, 9927705

9. MAR08357, EC 1.2.1.3
   acetaldehyde + H2O + NAD+ -> acetate + 2 H+ + NADH  (mitochondria)
   Genes: ALDH3A2 or ALDH2 or ALDH1B1 or ALDH9A1 or ALDH7A1 Closed in the default model.

10. MAR04099, EC 6.2.1.1
   acetate + ATP + CoA -> acetyl-CoA + AMP + PPi  (mitochondria)
   Genes: ACSS3 or ACSS1
   Evidence: PMID 10843999, 11150295, 2884217, 4737256, 5995 Closed in the default model.

11. MAR04360, EC 1.2.1.49
   H2O + methylglyoxal + NADP+ -> 2 H+ + NADPH + pyruvate  (cytosol)
   Genes: PTGR3
   Evidence: PMID 20958, 4383524, 4391087, 6014, 7107625, 7107626, 7144586, 7763257, 7993370

12. MAR04388, EC 1.1.1.27
   H+ + NADH + pyruvate -> L-lactate + NAD+  (cytosol)
   Genes: LDHB or LDHA or UEVLD or LDHC or LDHAL6A or LDHAL6B
   Evidence: PMID 12042361, 17045662, 7449128, 9927705 Closed in the default model.

13. MAR04363, EC 4.2.1.11
   2-phospho-D-glycerate <-> H2O + PEP  (cytosol)
   Genes: ENO1 or ENO3 or ENO2
   Evidence: PMID 3536714, 7357031

14. MAR04358, EC 2.7.1.40
   ADP + H+ + PEP -> ATP + pyruvate  (cytosol)
   Genes: PKM or TMEM54 or PKLR or HCN3
   Evidence: PMID 1009117, 7154942 Closed in the default model.

15. MAR04365, EC 5.4.2.11
   2-phospho-D-glycerate <-> 3-phospho-D-glycerate  (cytosol)
   Genes: PGAM2 or PGAM1 or BPGM or PGAM4
   Evidence: PMID 2840859, 6322090, 9688259

16. MAR04368, EC 2.7.2.3
   1,3-bisphospho-D-glycerate + ADP <-> 3-phospho-D-glycerate + ATP  (cytosol)
   Genes: CRISP3 or PGK1 or MIA3 or PGK2
   Evidence: PMID 367367, 4203909

17. MAR04370, EC 3.6.1.7
   1,3-bisphospho-D-glycerate + H2O -> 3-phospho-D-glycerate + H+ + Pi  (cytosol)
   Genes: ACYP1 or ACYP2

18. MAR04371, EC 5.4.2.1, 5.4.2.4
   1,3-bisphospho-D-glycerate -> 2,3-bisphospho-D-glycerate + H+  (cytosol)
   Genes: PGAM2 or PGAM1 or BPGM or PGAM4

19. MAR04372, EC 3.1.3.13
   2,3-bisphospho-D-glycerate + H2O -> 3-phospho-D-glycerate + Pi  (cytosol)
   Genes: BPGM

20. MAR04373, EC 1.2.1.12
   1,3-bisphospho-D-glycerate + H+ + NADH <-> GAP + NAD+ + Pi  (cytosol)
   Genes: GAPDHS or GAPDH
   Evidence: PMID 12027953, 14993695, 3370218, 7144574

21. MAR04375, EC 4.1.2.13
   DHAP + GAP -> fructose-1,6-bisphosphate  (cytosol)
   Genes: ALDOC or ALDOB or ALDOA or LOC112694756
   Evidence: PMID 10641038, 10797566, 12417303, 12676688, 1392515, 2752067 Closed in the default model.

22. MAR04377, EC 3.1.3.11
   fructose-1,6-bisphosphate + H2O -> fructose-6-phosphate + Pi  (cytosol)
   Genes: FBP2 or FBP1
   Evidence: PMID 15295071, 214743, 3032541 Closed in the default model.

23. MAR04379, EC 2.7.1.11
   ATP + fructose-6-phosphate -> ADP + fructose-1,6-bisphosphate + H+  (cytosol)
   Genes: PFKP or PFKL or PFKM
   Evidence: PMID 12049998, 5667967

24. MAR04301, EC 2.7.1.11
   fructose-6-phosphate + UTP -> fructose-1,6-bisphosphate + H+ + UDP  (cytosol)
   Genes: PFKP or PFKL or PFKM or CFAP410
   Evidence: PMID 11945275, 4276999

25. MAR04381, EC 5.3.1.9
   fructose-6-phosphate <-> glucose-6-phosphate  (cytosol)
   Genes: GPI
   Evidence: PMID 2272676, 2843500

26. MAR07748, EC 5.3.1.9
   beta-D-glucose-6-phosphate <-> glucose-6-phosphate  (cytosol)
   Genes: GPI

27. MAR07749, EC 5.3.1.9
   beta-D-glucose-6-phosphate <-> fructose-6-phosphate  (cytosol)
   Genes: GPI

28. MAR04391, EC 5.3.1.1
   DHAP <-> GAP  (cytosol)
   Genes: TPI1
   Evidence: PMID 1168838, 15262334, 15522269, 1959537, 2339591

29. MAR04396, EC 5.4.2.2, 5.4.2.5, 5.4.2.6, 5.2.2.2
   glucose-1-phosphate -> glucose-6-phosphate  (cytosol)
   Genes: PGM1 or PGM5 or PGM2
   Evidence: PMID 600270 Closed in the default model.

30. MAR04521, EC 3.1.3.9
   glucose-6-phosphate + H2O -> glucose + Pi  (endoplasmic reticulum)
   Genes: G6PC1 or G6PC3 or G6PC2
   Evidence: PMID 12101013, 12485600, 1662952, 6291517, 6321405, 6935637

31. MAR06410, EC 1.2.4.1
   H+ + lipoamide + pyruvate -> CO2 + S-acetyldihydrolipoamide  (mitochondria)
   Genes: (PDHA1 and PDHB) or (PDHA2 and PDHB)
   Evidence: PMID 18032470, 2323578, 2748588

32. MAR06412, EC 2.3.1.12
   CoA + S-acetyldihydrolipoamide -> acetyl-CoA + dihydrolipoamide  (mitochondria)
   Genes: (DLD and PDHA1 and DLAT and PDHB) or (DLD and DLAT and PDHA2 and PDHB)
   Evidence: PMID 12108679, 14741190

33. MAR07745, EC 5.1.3.3
   beta-D-glucose <-> glucose  (cytosol)
   Genes: GALM

34. MAR04394, EC 2.7.1.1, 2.7.1.2, 2.7.1.147
   ATP + glucose -> ADP + glucose-6-phosphate + H+  (cytosol)
   Genes: GCK or HKDC1 or HK1 or ADPGK or HK2 or HK3
   Evidence: PMID 16906315, 7061426, 7150652, 8717435 Closed in the default model.

35. MAR07746, EC 2.7.1.1, 2.7.1.2
   ATP + beta-D-glucose -> ADP + beta-D-glucose-6-phosphate + H+  (cytosol)
   Genes: GCK or HKDC1 or HK1 or HK2 or HK3 Closed in the default model.

36. MAR07747, EC 2.7.1.147
   ADP + beta-D-glucose -> AMP + beta-D-glucose-6-phosphate + H+  (cytosol)
   Genes: ADPGK

37. MAR08360, EC 1.11.1.6
   ethanol + H2O2 -> acetaldehyde + 2 H2O  (peroxisome)
   Genes: CAT

38. MAR08757
   ethanol + H+ + NADPH + O2 -> acetaldehyde + 2 H2O + NADP+  (cytosol)
   Genes: CYP2E1 Closed in the default model.

39. Glycerol-3-Phosphate Dehydrogenase (FAD), Mitochondrial, EC 1.1.99.5
   FAD [mitochondria] + sn-glycerol-3-phosphate [cytosol] -> DHAP [cytosol] + FADH2 [mitochondria]
   Genes: GPD2
   Evidence: PMID 11385633, 8549872

40. MAR04355, EC 4.1.2.13
   DHAP + erythrose-4-phosphate -> sedoheptulose-1,7-bisphosphate  (cytosol)
   Genes: ALDOC or ALDOB or ALDOA or LOC112694756
   Evidence: PMID 10214945, 2198022, 4052378, 4084320, 6952783 Closed in the default model.

Subsystem: Glycolysis / Gluconeogenesis